Pathway: Carbon metabolism - Mycobacterium tuberculosis RGTB327
KEGG pathway mtg01200
Organism: Mycobacterium tuberculosis RGTB327 (Prokaryotes > Bacteria > Actinomycetota > Mycobacterium)
Genes are placed on KEGG's reference pathway by orthology. The organism may not use every step.
Class: Pathway map

Carbon metabolism is the most basic aspect of life. This map presents an overall view of central carbon metabolism, where the number of carbons is shown for each compound denoted by a circle, excluding a cofactor (CoA, CoM, THF, or THMPT) that is replaced by an asterisk. The map contains carbon utilization pathways of glycolysis (map00010), pentose phosphate pathway (map00030), and citrate cycle (map00020), and six known carbon fixation pathways (map00710 and map00720) as well as some pathways of methane metabolism (map00680). The six carbon fixation pathways are: (1) reductive pentose phosphate cycle (Calvin cycle) in plants and cyanobacteria that perform oxygenic photosynthesis, (2) reductive citrate cycle in photosynthetic green sulfur bacteria and some chemolithoautotrophs, (3) 3-hydroxypropionate bi-cycle in photosynthetic green nonsulfur bacteria, two variants of 4-hydroxybutyrate pathways in Crenarchaeota called (4) hydroxypropionate-hydroxybutyrate cycle and (5) dicarboxylate-hydroxybutyrate cycle, and (6) reductive acetyl-CoA pathway in methanogenic bacteria.

Pentose phosphate pathway, oxidative phase, glucose-6P => ribulose-5P (module M00006, complete in this genome):
1. beta-D-Glucose 6-phosphate => D-Glucono-1,5-lactone 6-phosphate. beta-D-Glucose 6-phosphate + NADP+ <=> D-Glucono-1,5-lactone 6-phosphate + NADPH + H+ (R02736, EC 1.1.1.363, 1.1.1.49). Catalysed by glucose-6-phosphate 1-dehydrogenase: MRGA327_07005, MRGA327_09055. Alternatively: beta-D-Glucose 6-phosphate + NAD+ <=> D-Glucono-1,5-lactone 6-phosphate + NADH + H+ (R10907, EC 1.1.1.363). Catalysed by glucose-6-phosphate 1-dehydrogenase: MRGA327_07005, MRGA327_09055.
2. D-Glucono-1,5-lactone 6-phosphate => 6-Phospho-D-gluconate. D-Glucono-1,5-lactone 6-phosphate + H2O <=> 6-Phospho-D-gluconate (R02035, EC 3.1.1.31). Catalysed by 6-phosphogluconolactonase: MRGA327_09045.
3. 6-Phospho-D-gluconate => D-Ribulose 5-phosphate. 6-Phospho-D-gluconate + NADP+ <=> D-Ribulose 5-phosphate + CO2 + NADPH + H+ (R01528, EC 1.1.1.44). Catalysed by 6-phosphogluconate dehydrogenase: MRGA327_07010, MRGA327_11410. Alternatively: 6-Phospho-D-gluconate + NAD+ <=> D-Ribulose 5-phosphate + CO2 + NADH + H+ (R10221, EC 1.1.1.343). Catalysed by 6-phosphogluconate dehydrogenase: MRGA327_07010, MRGA327_11410.

Glycine cleavage system (module M00621, complete in this genome):
1. Glycine + Lipoylprotein <=> [Protein]-S8-aminomethyldihydrolipoyllysine + CO2 (R03425, EC 1.4.4.2). Catalysed by glycine cleavage system P protein (glycine dehydrogenase): MRGA327_11330.
2. [Protein]-S8-aminomethyldihydrolipoyllysine + Tetrahydrofolate <=> Dihydrolipoylprotein + 5,10-Methylenetetrahydrofolate + Ammonia (R04125, EC 2.1.2.10). Catalysed by glycine cleavage system T protein (aminomethyltransferase): gcvT (MRGA327_13635).
3. Dihydrolipoylprotein => Lipoylprotein. Dihydrolipoylprotein + NAD+ <=> Lipoylprotein + NADH + H+ (R03815, EC 1.8.1.4). Catalysed by dihydrolipoyl dehydrogenase: MRGA327_02925.
4. From the substrate of step 2: Glycine + Tetrahydrofolate => Ammonia + 5,10-Methylenetetrahydrofolate. Glycine + Tetrahydrofolate + NAD+ <=> 5,10-Methylenetetrahydrofolate + Ammonia + CO2 + NADH + H+ (R01221, EC 1.4.1.27). Catalysed by glycine cleavage system P protein (glycine dehydrogenase): MRGA327_11330; dihydrolipoyl dehydrogenase: MRGA327_02925; glycine cleavage system T protein (aminomethyltransferase): gcvT; glycine cleavage system H protein: MRGA327_11305.

Serine biosynthesis, glycerate-3P => serine (module M00020, complete in this genome):
1. 3-Phospho-D-glycerate => 3-Phosphonooxypyruvate. 3-Phospho-D-glycerate + NAD+ <=> 3-Phosphonooxypyruvate + NADH + H+ (R01513, EC 1.1.1.95). Catalysed by D-3-phosphoglycerate dehydrogenase / 2-oxoglutarate reductase: MRGA327_04535, MRGA327_18415.
2. 3-Phosphonooxypyruvate => O-Phospho-L-serine. O-Phospho-L-serine + 2-Oxoglutarate <=> 3-Phosphonooxypyruvate + L-Glutamate (R04173, EC 2.6.1.52). Catalysed by phosphoserine aminotransferase: MRGA327_05540.
3. O-Phospho-L-serine => L-Serine. O-Phospho-L-serine + H2O <=> L-Serine + Orthophosphate (R00582, EC 3.1.3.3). Catalysed by phosphoserine phosphatase: MRGA327_18690.

Cysteine biosynthesis, serine => cysteine (module M00021, complete in this genome):
1. L-Serine => O-Acetyl-L-serine. L-Serine + Acetyl-CoA <=> O-Acetyl-L-serine + CoA (R00586, EC 2.3.1.30). Catalysed by serine O-acetyltransferase: MRGA327_14385.
2. O-Acetyl-L-serine + Hydrogen sulfide => L-Cysteine. O-Acetyl-L-serine + Hydrogen sulfide <=> L-Cysteine + Acetate (R00897, EC 2.5.1.47). Catalysed by cysteine synthase: MRGA327_14380.

Phosphate acetyltransferase-acetate kinase pathway, acetyl-CoA => acetate (module M00579, complete in this genome):
1. Acetyl-CoA <=> Acetyl phosphate. Acetyl-CoA + Orthophosphate <=> CoA + Acetyl phosphate (R00230, EC 2.3.1.8). Catalysed by phosphate acetyltransferase: MRGA327_02585.
2. Acetyl phosphate <=> Acetate. ATP + Acetate <=> ADP + Acetyl phosphate (R00315, EC 2.7.2.1). Catalysed by acetate kinase: MRGA327_02590.

Glycolysis (Embden-Meyerhof pathway), glucose => pyruvate (module M00001, partly present):
1. alpha-D-Glucose => alpha-D-Glucose 6-phosphate. ATP + alpha-D-Glucose <=> ADP + alpha-D-Glucose 6-phosphate (R01786, EC 2.7.1.2). Catalysed by glucokinase: MRGA327_04065. Alternatively: Polyphosphate + alpha-D-Glucose <=> Polyphosphate + alpha-D-Glucose 6-phosphate (R02189, EC 2.7.1.63). Catalysed by polyphosphate glucokinase: MRGA327_16575.
2. alpha-D-Glucose 6-phosphate <=> D-Fructose 6-phosphate. Reaction R13199. No gene is listed for this step.
3. D-Fructose 6-phosphate => D-Fructose 1,6-bisphosphate. ATP + D-Fructose 6-phosphate <=> ADP + D-Fructose 1,6-bisphosphate (R00756, EC 2.7.1.11). Catalysed by 6-phosphofructokinase 2: MRGA327_12490; ATP-dependent phosphofructokinase / diphosphate-dependent phosphofructokinase: MRGA327_18510.
4. D-Fructose 1,6-bisphosphate <=> Glycerone phosphate + D-Glyceraldehyde 3-phosphate (R01068, EC 4.1.2.13). Catalysed by fructose-bisphosphate aldolase, class II: MRGA327_02300.
5. Glycerone phosphate <=> D-Glyceraldehyde 3-phosphate. Reaction R01015. No gene is listed for this step.
6. D-Glyceraldehyde 3-phosphate <=> 3-Phospho-D-glyceroyl phosphate. D-Glyceraldehyde 3-phosphate + Orthophosphate + NAD+ <=> 3-Phospho-D-glyceroyl phosphate + NADH + H+ (R01061, EC 1.2.1.12). Catalysed by glyceraldehyde 3-phosphate dehydrogenase (phosphorylating): MRGA327_08970.
7. 3-Phospho-D-glyceroyl phosphate <=> 3-Phospho-D-glycerate. Reaction R01512. No gene is listed for this step.
8. 3-Phospho-D-glycerate <=> 2-Phospho-D-glycerate. 2-Phospho-D-glycerate <=> 3-Phospho-D-glycerate (R01518, EC 5.4.2.11). Catalysed by 2,3-bisphosphoglycerate-dependent phosphoglycerate mutase: gpmA (MRGA327_03090).
9. 2-Phospho-D-glycerate <=> Phosphoenolpyruvate. 2-Phospho-D-glycerate <=> Phosphoenolpyruvate + H2O (R00658, EC 4.2.1.11). Catalysed by enolase 1/2/3: eno (MRGA327_06415).
10. Phosphoenolpyruvate => Pyruvate. ATP + Pyruvate <=> ADP + Phosphoenolpyruvate (R00200, EC 2.7.1.40). Catalysed by pyruvate kinase: MRGA327_10035.

Reductive citrate cycle (Arnon-Buchanan cycle) (module M00173, partly present):
1. Acetyl-CoA <=> Pyruvate. 2 Reduced ferredoxin + Acetyl-CoA + CO2 + 2 H+ <=> 2 Oxidized ferredoxin + Pyruvate + CoA (R01196, EC 1.2.7.11). Catalysed by 2-oxoglutarate/2-oxoacid ferredoxin oxidoreductase subunit alpha: MRGA327_15140; 2-oxoglutarate/2-oxoacid ferredoxin oxidoreductase subunit beta: MRGA327_15135.
2. Pyruvate => Phosphoenolpyruvate. ATP + Pyruvate + Orthophosphate <=> AMP + Phosphoenolpyruvate + Diphosphate (R00206, EC 2.7.9.1). Catalysed by pyruvate, orthophosphate dikinase: MRGA327_07040.
3. Phosphoenolpyruvate => Oxaloacetate. Reaction R00345. No gene is listed for this step.
- Alternative to steps 2-3: Pyruvate => Oxaloacetate. ATP + Pyruvate + HCO3- <=> ADP + Orthophosphate + Oxaloacetate (R00344, EC 6.4.1.1). Catalysed by pyruvate carboxylase: MRGA327_18240.
4. Oxaloacetate <=> (S)-Malate. (S)-Malate + NAD+ <=> Oxaloacetate + NADH + H+ (R00342, EC 1.1.1.37). Catalysed by malate dehydrogenase: MRGA327_07780.
5. (S)-Malate <=> Fumarate. Reaction R01082. No gene is listed for this step.
6. Fumarate <=> Succinate. Quinone + Succinate <=> Hydroquinone + Fumarate (R02164, EC 1.3.5.1). Catalysed by succinate dehydrogenase flavoprotein subunit: sdhA (MRGA327_01585); succinate dehydrogenase iron-sulfur subunit: MRGA327_01580, sdhB (MRGA327_20460); succinate dehydrogenase membrane anchor subunit: MRGA327_20435; succinate dehydrogenase iron-sulfur subunit: MRGA327_09750; succinate dehydrogenase subunit C: MRGA327_09755; succinate dehydrogenase subunit D: MRGA327_09760.
7. Succinate <=> Succinyl-CoA. ATP + Succinate + CoA <=> ADP + Orthophosphate + Succinyl-CoA (R00405, EC 6.2.1.5). Catalysed by succinyl-CoA synthetase alpha subunit: MRGA327_05990; succinyl-CoA synthetase beta subunit: sucC (MRGA327_05985).
8. Succinyl-CoA <=> 2-Oxoglutarate. 2 Reduced ferredoxin + Succinyl-CoA + CO2 + 2 H+ <=> 2 Oxidized ferredoxin + 2-Oxoglutarate + CoA (R01197, EC 1.2.7.11, 1.2.7.3). Catalysed by 2-oxoglutarate/2-oxoacid ferredoxin oxidoreductase subunit alpha: MRGA327_15140; 2-oxoglutarate/2-oxoacid ferredoxin oxidoreductase subunit beta: MRGA327_15135.
9. 2-Oxoglutarate <=> Isocitrate. Isocitrate + NADP+ <=> 2-Oxoglutarate + CO2 + NADPH + H+ (R00267, EC 1.1.1.42). Catalysed by isocitrate dehydrogenase: MRGA327_00425, MRGA327_20585.
10. Isocitrate => cis-Aconitate. Reaction R01900. No gene is listed for this step.
11. cis-Aconitate => Citrate. Reaction R01325. No gene is listed for this step.
12. Citrate => (3S)-Citryl-CoA. Reaction R01322. No gene is listed for this step.
13. (3S)-Citryl-CoA => Oxaloacetate + Acetyl-CoA. Reaction R00354. No gene is listed for this step.

Pentose phosphate pathway (Pentose phosphate cycle) (module M00004, partly present):
1. beta-D-Glucose 6-phosphate => D-Glucono-1,5-lactone 6-phosphate. Reaction R02736 (MRGA327_07005, MRGA327_09055), as in step 1 of module M00006. Alternatively: Reaction R10907 (MRGA327_07005, MRGA327_09055), as in step 1 of module M00006.
2. D-Glucono-1,5-lactone 6-phosphate => 6-Phospho-D-gluconate. Reaction R02035 (MRGA327_09045), as in step 2 of module M00006.
3. 6-Phospho-D-gluconate => D-Ribulose 5-phosphate. Reaction R01528 (MRGA327_07010, MRGA327_11410), as in step 3 of module M00006. Alternatively: Reaction R10221 (MRGA327_07010, MRGA327_11410), as in step 3 of module M00006.
4. D-Ribulose 5-phosphate <=> D-Xylulose 5-phosphate (R01529, EC 5.1.3.1). Catalysed by ribulose-phosphate 3-epimerase: MRGA327_08820.
5. From the product of step 3: D-Ribulose 5-phosphate <=> D-Ribose 5-phosphate. D-Ribose 5-phosphate <=> D-Ribulose 5-phosphate (R01056, EC 5.3.1.6). Catalysed by ribose 5-phosphate isomerase B: MRGA327_15200.
6. D-Ribose 5-phosphate + D-Xylulose 5-phosphate <=> Sedoheptulose 7-phosphate + D-Glyceraldehyde 3-phosphate. Reaction R01641. No gene is listed for this step.
7. Sedoheptulose 7-phosphate + D-Glyceraldehyde 3-phosphate <=> D-Erythrose 4-phosphate + D-Fructose 6-phosphate. Reaction R08575. No gene is listed for this step.
8. D-Erythrose 4-phosphate + D-Xylulose 5-phosphate <=> D-Fructose 6-phosphate + D-Glyceraldehyde 3-phosphate. Reaction R01067. No gene is listed for this step.
9. D-Fructose 6-phosphate <=> alpha-D-Glucose 6-phosphate. Reaction R13199. No gene is listed for this step.
10. alpha-D-Glucose 6-phosphate => beta-D-Glucose 6-phosphate. Reaction R02739. No gene is listed for this step.

Citrate cycle (TCA cycle, Krebs cycle) (module M00009, partly present):
1. Acetyl-CoA + Oxaloacetate <=> Citrate. Citrate + CoA <=> Acetyl-CoA + H2O + Oxaloacetate (R00351, EC 2.3.3.1, 2.3.3.5). Catalysed by citrate synthase: gltA (MRGA327_05625), MRGA327_07075.
2. Citrate => Isocitrate. Reaction R01325 then R01900 or R01324. No gene is listed for this step.
3. Isocitrate => 2-Oxoglutarate. Isocitrate + NADP+ <=> Oxalosuccinate + NADPH + H+ (R01899, EC 1.1.1.42). Catalysed by isocitrate dehydrogenase: MRGA327_00425, MRGA327_20585. Then: Oxalosuccinate <=> 2-Oxoglutarate + CO2 (R00268, EC 1.1.1.42). Catalysed by isocitrate dehydrogenase: MRGA327_00425, MRGA327_20585. Alternatively: Reaction R00267 (MRGA327_00425, MRGA327_20585), as in step 9 of module M00173.
4. 2-Oxoglutarate + Enzyme N6-(lipoyl)lysine => [Dihydrolipoyllysine-residue succinyltransferase] S-succinyldihydrolipoyllysine. Reaction R00621 then R03316 or R01700. No gene is listed for this step.
5. [Dihydrolipoyllysine-residue succinyltransferase] S-succinyldihydrolipoyllysine => Succinyl-CoA + Enzyme N6-(dihydrolipoyl)lysine. Reaction R02570. No gene is listed for this step.
6. Enzyme N6-(dihydrolipoyl)lysine => Enzyme N6-(lipoyl)lysine. Enzyme N6-(dihydrolipoyl)lysine + NAD+ <=> Enzyme N6-(lipoyl)lysine + NADH + H+ (R07618, EC 1.8.1.4). Catalysed by dihydrolipoyl dehydrogenase: MRGA327_02925.
- Alternative to steps 4-5: 2-Oxoglutarate <=> Succinyl-CoA. Reaction R01197 (MRGA327_15140, MRGA327_15135), as in step 8 of module M00173.
7. Succinyl-CoA <=> Succinate. Reaction R00405 (MRGA327_05990, sucC), as in step 7 of module M00173.
8. Succinate <=> Fumarate. Reaction R02164 (sdhA, MRGA327_01580, sdhB, MRGA327_20435, MRGA327_09750, MRGA327_09755, MRGA327_09760), as in step 6 of module M00173.
9. Fumarate <=> (S)-Malate. Reaction R01082. No gene is listed for this step.
10. (S)-Malate => Oxaloacetate. Reaction R00342 (MRGA327_07780), as in step 4 of module M00173. Alternatively: (S)-Malate + Quinone <=> Oxaloacetate + Hydroquinone (R00361, EC 1.1.5.4). Catalysed by malate dehydrogenase (quinone): MRGA327_17475.

Glyoxylate cycle (module M00012, partly present):
1. Acetyl-CoA + Oxaloacetate <=> Citrate. Reaction R00351 (gltA, MRGA327_07075), as in step 1 of module M00009.
2. Citrate => cis-Aconitate. Reaction R01325. No gene is listed for this step.
3. cis-Aconitate => Isocitrate. Reaction R01900. No gene is listed for this step.
4. Isocitrate => Glyoxylate. Isocitrate <=> Succinate + Glyoxylate (R00479, EC 4.1.3.1). Catalysed by isocitrate/methylisocitrate lyase: MRGA327_02950, MRGA327_11800, MRGA327_11805.
5. Acetyl-CoA + Glyoxylate <=> (S)-Malate. (S)-Malate + CoA <=> Acetyl-CoA + H2O + Glyoxylate (R00472, EC 2.3.3.9). Catalysed by malate synthase: MRGA327_11360.
6. (S)-Malate <=> Oxaloacetate. Reaction R00342 (MRGA327_07780), as in step 4 of module M00173.

Propanoyl-CoA metabolism, propanoyl-CoA => succinyl-CoA (module M00741, partly present):
1. Propanoyl-CoA => (S)-Methylmalonyl-CoA. ATP + Propanoyl-CoA + HCO3- <=> ADP + Orthophosphate + (S)-Methylmalonyl-CoA (R01859, EC 6.4.1.3). Catalysed by acetyl-CoA/propionyl-CoA/long-chain acyl-CoA carboxylase, biotin carboxylase, biotin carboxyl carrier protein: MRGA327_20215; acetyl-CoA/propionyl-CoA carboxylase carboxyl transferase subunit: MRGA327_13875; propionyl-CoA/long-chain acyl-CoA carboxylase carboxyl transferase subunit: MRGA327_20190; acyl-CoA carboxylase epsilon subunit: MRGA327_20195.
2. (S)-Methylmalonyl-CoA => (R)-Methylmalonyl-CoA. (R)-Methylmalonyl-CoA <=> (S)-Methylmalonyl-CoA (R02765, EC 5.1.99.1). Catalysed by methylmalonyl-CoA/ethylmalonyl-CoA epimerase: MRGA327_08280.
3. (R)-Methylmalonyl-CoA => Succinyl-CoA. Reaction R00833. No gene is listed for this step.

Further reactions:
- Acetyl-CoA => Malonyl-CoA. ATP + Acetyl-CoA + HCO3- <=> ADP + Orthophosphate + Malonyl-CoA (R00742, EC 6.4.1.2). Catalysed by acetyl-CoA carboxylase biotin carboxyl carrier protein: MRGA327_19810; acetyl-CoA/propionyl-CoA/long-chain acyl-CoA carboxylase, biotin carboxylase, biotin carboxyl carrier protein: MRGA327_20215; acetyl-CoA/propionyl-CoA carboxylase carboxyl transferase subunit: MRGA327_13875.
- 3-Hydroxypropionyl-CoA => Propenoyl-CoA. 3-Hydroxypropionyl-CoA <=> Propenoyl-CoA + H2O (R03045, EC 4.2.1.17). Catalysed by 3-hydroxyacyl-CoA dehydrogenase / enoyl-CoA hydratase / 3-hydroxybutyryl-CoA epimerase: MRGA327_05395.
- Crotonoyl-CoA <=> (S)-3-Hydroxybutanoyl-CoA. (S)-3-Hydroxybutanoyl-CoA <=> Crotonoyl-CoA + H2O (R03026, EC 4.2.1.17). Catalysed by 3-hydroxyacyl-CoA dehydrogenase / enoyl-CoA hydratase / 3-hydroxybutyryl-CoA epimerase: MRGA327_05395.
- (S)-3-Hydroxybutanoyl-CoA <=> Acetoacetyl-CoA. (S)-3-Hydroxybutanoyl-CoA + NAD+ <=> Acetoacetyl-CoA + NADH + H+ (R01975, EC 1.1.1.35). Catalysed by 3-hydroxyacyl-CoA dehydrogenase / enoyl-CoA hydratase / 3-hydroxybutyryl-CoA epimerase: MRGA327_05395.
- Acetoacetyl-CoA <=> Acetyl-CoA. 2 Acetyl-CoA <=> CoA + Acetoacetyl-CoA (R00238, EC 2.3.1.16, 2.3.1.9). Catalysed by acetyl-CoA C-acetyltransferase: MRGA327_01560, MRGA327_05390, MRGA327_06710, MRGA327_08285, MRGA327_21905, MRGA327_21960.
- (2S)-Ethylmalonyl-CoA <=> (2R)-Ethylmalonyl-CoA (R09979, EC 5.1.99.1). Catalysed by methylmalonyl-CoA/ethylmalonyl-CoA epimerase: MRGA327_08280.
- D-Erythrose 4-phosphate + Glycerone phosphate => Sedoheptulose 1,7-bisphosphate. Sedoheptulose 1,7-bisphosphate <=> Glycerone phosphate + D-Erythrose 4-phosphate (R01829, EC 4.1.2.13). Catalysed by fructose-bisphosphate aldolase, class II: MRGA327_02300.
- Glycine => L-Serine. 5,10-Methylenetetrahydrofolate + Glycine + H2O <=> Tetrahydrofolate + L-Serine (R00945, EC 2.1.2.1). Catalysed by glycine hydroxymethyltransferase: glyA (MRGA327_00455), glyA (MRGA327_06845).
- (S)-Malate <=> Pyruvate. (S)-Malate + NAD+ <=> Pyruvate + CO2 + NADH + H+ (R00214, EC 1.1.1.38). Catalysed by malate dehydrogenase (oxaloacetate-decarboxylating): MRGA327_14370.
- Acetate => Acetyl-CoA. ATP + Acetate + CoA <=> AMP + Diphosphate + Acetyl-CoA (R00235, EC 6.2.1.1). Catalysed by acetyl-CoA synthetase: MRGA327_22575.
- 10-Formyltetrahydrofolate => 5,10-Methenyltetrahydrofolate. 5,10-Methenyltetrahydrofolate + H2O <=> 10-Formyltetrahydrofolate + H+ (R01655, EC 3.5.4.9). Catalysed by methylenetetrahydrofolate dehydrogenase (NADP+) / methenyltetrahydrofolate cyclohydrolase: MRGA327_20700.
- 5,10-Methenyltetrahydrofolate => 5,10-Methylenetetrahydrofolate. 5,10-Methylenetetrahydrofolate + NADP+ <=> 5,10-Methenyltetrahydrofolate + NADPH (R01220, EC 1.5.1.5). Catalysed by methylenetetrahydrofolate dehydrogenase (NADP+) / methenyltetrahydrofolate cyclohydrolase: MRGA327_20700.
- 3-Oxopropanoate => Acetyl-CoA. 3-Oxopropanoate + CoA + NAD+ <=> Acetyl-CoA + CO2 + NADH + H+ (R00705, EC 1.2.1.18, 1.2.1.27). Catalysed by malonate-semialdehyde dehydrogenase (acetylating) / methylmalonate-semialdehyde dehydrogenase: MRGA327_04685.
- 3-Oxopropanoate => Acetyl-CoA. 3-Oxopropanoate + CoA + NADP+ <=> Acetyl-CoA + CO2 + NADPH + H+ (R00706, EC 1.2.1.18). Catalysed by malonate-semialdehyde dehydrogenase (acetylating) / methylmalonate-semialdehyde dehydrogenase: MRGA327_04685.
- D-Ribose 5-phosphate <=> 5-Phospho-alpha-D-ribose 1-diphosphate. ATP + D-Ribose 5-phosphate <=> AMP + 5-Phospho-alpha-D-ribose 1-diphosphate (R01049, EC 2.7.6.1). Catalysed by ribose-phosphate pyrophosphokinase: MRGA327_06385.
- 2-Methylcitrate => (Z)-But-2-ene-1,2,3-tricarboxylate. 2-Methylcitrate <=> (Z)-But-2-ene-1,2,3-tricarboxylate + H2O (R04424, EC 4.2.1.79). Catalysed by 2-methylcitrate dehydratase: MRGA327_07070.
- Pyruvate => Acetyl-CoA. Pyruvate + CoA + NAD+ <=> Acetyl-CoA + CO2 + NADH + H+ (R00209, EC 1.2.1.104). Catalysed by pyruvate dehydrogenase E1 component: aceE (MRGA327_13835); dihydrolipoyl dehydrogenase: MRGA327_02925; pyruvate dehydrogenase E2 component (dihydrolipoyllysine-residue acetyltransferase): MRGA327_13665.
- (S)-3-Hydroxybutanoyl-CoA <=> Acetoacetyl-CoA. (S)-3-Hydroxybutanoyl-CoA + NADP+ <=> Acetoacetyl-CoA + NADPH + H+ (R01976, EC 1.1.1.157). Catalysed by 3-hydroxybutyryl-CoA dehydrogenase: MRGA327_02955, MRGA327_10635.
- 2-Oxoglutarate => Succinyl-CoA. 2-Oxoglutarate + CoA + NAD+ <=> Succinyl-CoA + CO2 + NADH + H+ (R08549, EC 1.2.1.105). Catalysed by dihydrolipoyl dehydrogenase: MRGA327_02925.
- L-Serine => Ammonia + Pyruvate. L-Serine <=> Pyruvate + Ammonia (R00220, EC 4.3.1.17, 4.3.1.19). Catalysed by L-serine dehydratase: MRGA327_00450; threonine dehydratase: MRGA327_09780.
- Formaldehyde => Formate. S-(Hydroxymethyl)glutathione + NAD+ <=> S-Formylglutathione + NADH + H+ (R06983, EC 1.1.1.284). Catalysed by S-(hydroxymethyl)glutathione dehydrogenase / alcohol dehydrogenase: MRGA327_04740.

Modules complete in this genome:
- Serine biosynthesis, glycerate-3P => serine (M00020)
- Cysteine biosynthesis, serine => cysteine (M00021)
- PRPP biosynthesis, ribose-5P => PRPP (M00005)
- Pentose phosphate pathway, oxidative phase, glucose-6P => ribulose-5P (M00006)
- Glycine cleavage system (M00621)
- Phosphate acetyltransferase-acetate kinase pathway, acetyl-CoA => acetate (M00579)
- Pyruvate oxidation, pyruvate => acetyl-CoA (M00307)
